sucrose degradation II (sucrose synthase) in an organism or community that the file does not name
Subsystem of GCA_025147485.1 (dienerlab/2026_strain_course), a genome-scale metabolic model of an organism or community that the file does not name. It holds 12 reactions and 4 genes.

- ATP + D-Fructose → H+ + ADP + D-fructose-6-phosphate in the cytosol. ATP:D-fructose 6-phosphotransferase (EC 2.7.1.1, 2.7.1.2), encoded by CP102263_1_436. KEGG R00760; MetaNetX MNXR106668.
- D-glucose-6-phosphate ⇌ D-fructose-6-phosphate in the cytosol. D-glucose-6-phosphate aldose-ketose-isomerase (EC 5.3.1.9), encoded by CP102263_1_1572 or CP102263_1_3765. KEGG R00771; MetaNetX MNXR106678.
- beta-D-Glucose 6-phosphate ⇌ D-fructose-6-phosphate in the cytosol. beta-D-Glucose 6-phosphate ketol-isomerase (EC 5.3.1.9), encoded by CP102263_1_1572 or CP102263_1_3765.
- Glucose-1-phosphate ⇌ D-glucose-6-phosphate in the cytosol. alpha-D-Glucose 1-phosphate 1,6-phosphomutase (EC 5.4.2.2), encoded by CP102263_1_3243. KEGG R08639; MetaNetX MNXR102548.
- D-glucose-6-phosphate ⇌ beta-D-Glucose 6-phosphate in the cytosol. alpha-D-Glucose 6-phosphate ketol-isomerase (EC 5.3.1.9), encoded by CP102263_1_1572 or CP102263_1_3765.
- Glucose-1-phosphate ⇌ beta-D-Glucose 6-phosphate in the cytosol. alpha-D-glucose 1,6-phosphomutase (EC 5.4.2.2), encoded by CP102263_1_3243.
- Ribose 1-phosphate ⇌ ribose-5-phosphate in the cytosol. D-Ribose 1,5-phosphomutase (EC 5.4.2.2), encoded by CP102263_1_3243. MetaNetX MNXR106810.
- alpha-D-Hexose 1-phosphate ⇌ alpha-D-Hexose 6-phosphate in the cytosol. alpha-D-Hexose 1-phosphate 1,6-phosphomutase (EC 5.4.2.2), encoded by CP102263_1_3243. KEGG R03319; MetaNetX MNXR108091.
- ATP + D-Fructose → H+ + ADP + 6-O-phosphonato-beta-D-fructofuranose in the cytosol. ATP:D-fructose 6-phosphotransferase (EC 2.7.1.1, 2.7.1.2), encoded by CP102263_1_436.
- 6-O-phosphonato-alpha-D-glucopyranose ⇌ 6-O-phosphonato-beta-D-fructofuranose in the cytosol. alpha-D-Glucose 6-phosphate ketol-isomerase (EC 5.3.1.9), encoded by CP102263_1_1572 or CP102263_1_3765.
- Ribose 1-phosphate ⇌ alpha-D-Ribose 5-phosphate in the cytosol. D-Ribose 1,5-phosphomutase (EC 5.4.2.2), encoded by CP102263_1_3243.
- ATP + FRUCTOSE → H+ + ADP + 6-O-phosphonato-beta-D-fructofuranose in the cytosol. ATP:D-fructose 6-phosphotransferase (EC 2.7.1.1, 2.7.1.2), encoded by CP102263_1_436.

Genes: CP102263_1_436, CP102263_1_1572, CP102263_1_3765, CP102263_1_3243